Lactobacillus plantarum strain FlyG11.1.6 (Tjmoutinho/Lactobacillus): Peptidoglycan biosynthesis
Organism: Lactiplantibacillus plantarum
7 reactions and 6 genes.
The model file names no subsystems; reactions are grouped by the subsystem or pathway that their identifiers have in BiGG, VMH, KEGG or MetaCyc, so a group may be only a fragment of its pathway.

1. UDP-N-acetylmuramoyl-L-alanyl-D-glutamate:L-lysine gamma-ligase (ADP-forming), EC 6.3.2.7
   ATP + L-Lysine + UDP-N-acetylmuramoyl-L-alanyl-D-glutamate <=> ADP + Phosphate + H+ + UDP-N-acetylmuramoyl-L-alanyl-D-glutamyl-L-lysine  (cytosol)
   Genes: 1590_._613_._peg_._463

2. Undecaprenyl-diphosphate phosphohydrolase, EC 3.6.1.27
   H2O + Bactoprenyl diphosphate => Phosphate + 2 H+ + Undecaprenylphosphate  (cytosol)
   Genes: 1590_._613_._peg_._1213

3. UDPMurAc(oyl-L-Ala-D-gamma-Glu-L-Lys-D-Ala-D-Ala):undecaprenyl-phosphate phospho-N-acetylmuramoyl-pentapeptide-transferase, EC 2.7.8.13
   Undecaprenylphosphate + UDPMurAc(oyl-L-Ala-D-gamma-Glu-L-Lys-D-Ala-D-Ala) <=> UMP + MurAc(oyl-L-Ala-D-gamma-Glu-L-Lys-D-Ala-D-Ala)-diphospho- undecaprenol  (cytosol)
   Genes: 1590_._613_._peg_._1516

4. UDP-N-acetylmuramoyl-L-alanyl-gamma-D-glutamyl-meso-2,6-diaminopimeloyl-D-alanyl-D-alanine:undecaprenyl-phosphate phospho-N-acetylmuramoyl-pentapeptide-transferase, EC 2.7.8.13
   Undecaprenylphosphate + UDP-N-acetylmuramoyl-L-alanyl-D-glutamyl-6-carboxy-L-lysyl-D-alanyl- D-alanine <=> UMP + Undecaprenyl-diphospho-N-acetylmuramoyl-L-alanyl-D-glutamyl-meso-2-6-diaminopimeloyl-D-alanyl-D-alanine  (cytosol)
   Genes: 1590_._613_._peg_._1516

5. UDP-N-acetyl-D-glucosamine:undecaprenyl-diphospho-N-acetylmuramoyl-L-alanyl-gamma-D-glutamyl-meso-2,6-diaminopimeloyl-D-alanyl-D-alanine 4-beta-N-acetylglucosaminlytransferase, EC 2.4.1.227
   UDP-N-acetylglucosamine + Undecaprenyl-diphospho-N-acetylmuramoyl-L-alanyl-D-glutamyl-meso-2-6-diaminopimeloyl-D-alanyl-D-alanine <=> UDP + Undecaprenyl-diphospho-N-acetylmuramoyl--N-acetylglucosamine-L-ala-D-glu-meso-2-6-diaminopimeloyl-D-ala-D-ala  (cytosol)
   Genes: 1590_._613_._peg_._1514

6. UDP-N-acetyl-D-glucosamine:N-acetyl-alpha-D-muramyl(oyl-L-Ala-gamma-D-Glu-L-Lys-D-Ala-D-Ala)-diphosphoundecaprenol 4-beta-N-acetylglucosaminlytransferase, EC 2.4.1.227
   UDP-N-acetylglucosamine + MurAc(oyl-L-Ala-D-gamma-Glu-L-Lys-D-Ala-D-Ala)-diphospho- undecaprenol <=> UDP + Undecaprenyl-diphospho-N-acetylmuramoyl-(N-acetylglucosamine)-L-alanyl-gamma-D-glutamyl-L-lysyl-D-alanyl-D-alanine  (cytosol)
   Genes: 1590_._613_._peg_._1514

7. Undecaprenyl-diphospho-N-acetylmuramoyl-(N-acetylglucosamine)-L-alanyl-gamma-D-glutamyl-L-lysyl-D-alanyl-D-alanine:ammonia ligase (ADP-forming), EC 6.3.5.-
   ATP + NH3 + Undecaprenyl-diphospho-N-acetylmuramoyl-(N-acetylglucosamine)-L-alanyl-gamma-D-glutamyl-L-lysyl-D-alanyl-D-alanine => ADP + Phosphate + H+ + Undecaprenyl-diphospho-N-acetylmuramoyl-(N-acetylglucosamine)-L-alanyl-D-isoglutaminyl-L-lysyl-D-alanyl-D-alanine  (cytosol)
   Genes: 1590_._613_._peg_._450 or 1590_._613_._peg_._451

Genes: 1590_._613_._peg_._1514, 1590_._613_._peg_._1516, 1590_._613_._peg_._463, 1590_._613_._peg_._450, 1590_._613_._peg_._451, 1590_._613_._peg_._1213